One subsystem of Pseudomonas_fluorescens_PfO-1_SEED_model (yw595/SEED), a genome-scale metabolic model of Pseudomonas fluorescens: 10 reactions and 10 genes.

reaction | equation | compartment | EC | gene rule | PMID
ADPribose ribophosphohydrolase | H2O + ADPribose → AMP + ribose-5-phosphate | cytosol | 3.6.1.13 | peg.2159 | -
Nicotinamide amidohydrolase | H2O + Nicotinamide → NH3 + Niacin | cytosol | 3.5.1.19, 3.5.1.4 | peg.2678 | -
Nicotinate D-ribonucleotide:pyrophosphate phosphoribosyltransferase | PPi + Nicotinate ribonucleotide ⇌ H+ + PRPP + Niacin | cytosol | 2.4.2.11 | peg.230 | -
Nicotinate-nucleotide:pyrophosphate phosphoribosyltransferase | 2 H+ + PRPP + Quinolinate → CO2 + PPi + Nicotinate ribonucleotide | cytosol | 2.4.2.19 | peg.842 | -
ATP:nicotinamide-nucleotide adenylyltransferase | ATP + Nicotinate ribonucleotide ⇌ PPi + Deamido-NAD | cytosol | 2.7.7.18 | peg.5248 | -
Deamino-NAD+:ammonia ligase (AMP-forming) | ATP + NH3 + Deamido-NAD → NAD + PPi + AMP | cytosol | 6.3.1.5, 6.3.5.1 | peg.229 | -
ATP:N-ribosylnicotinamide 5'-phosphotransferase | ATP + N-Ribosylnicotinamide ⇌ ADP + Nicotinamide ribonucleotide | cytosol | 2.7.1.22 | peg.2892 | -
L-aspartate oxidase | O2 + L-Aspartate → H2O2 + H+ + Iminoaspartate | cytosol | 1.4.3.16 | peg.710 | -
quinolinate synthase | Glycerone-phosphate + Iminoaspartate → 2 H2O + Phosphate + H+ + Quinolinate | cytosol | 2.5.1.72 | peg.5210 | -
ATP:NAD+ 2'-phosphotransferase | ATP + NAD ⇌ NADP + ADP | cytosol | 2.7.1.23 | peg.2382 | -

Subsystem: NAD and NADP cofactor biosynthesis global